One subsystem of AGORA2 Escherichia coli DEC5E, a genome-scale metabolic model of Escherichia coli DEC5E, version 2.01: 13 reactions and 13 genes.

reaction | equation | compartment | EC | gene rule | PMID
adenylsuccinate lyase | N6-(1,2-Dicarboxyethyl)-AMP <-> AMP + Fumarate | cytosol | 4.3.2.2 | (BC00_RS20045 or WP_000423729.1) or (BC00_RS20045 or WP_000423729.1) | -
adenylosuccinate lyase | (S)-2-[5-Amino-1-(5-phospho-D-ribosyl)imidazole-4-carboxamido]succinate <-> 5-Amino-1-(5-Phospho-D-ribosyl)imidazole-4-carboxamide + Fumarate | cytosol | 4.3.2.2 | (BC00_RS20045 or WP_000423729.1) or (BC00_RS20045 or WP_000423729.1) | -
Phosphoribosylaminoimidazolecarboxamide Formyltransferase | 10-Formyltetrahydrofolate + 5-Amino-1-(5-Phospho-D-ribosyl)imidazole-4-carboxamide <-> 5-Formamido-1-(5-phospho-D-ribosyl)imidazole-4-carboxamide + 5,6,7,8-Tetrahydrofolate | cytosol | 2.1.2.3 | 868159.3.4824_12.peg | -
IMP Cyclohydrolase | Water + IMP <-> 5-Formamido-1-(5-phospho-D-ribosyl)imidazole-4-carboxamide | cytosol | 2.1.2.3, 3.5.4.10 | 868159.3.4824_12.peg | -
Glutamine Phosphoribosyldiphosphate Amidotransferase | L-glutamine + Water + 5-Phospho-alpha-D-ribose 1-diphosphate -> L-glutamate + Diphosphate + 5-Phospho-beta-D-ribosylamine | cytosol | 2.4.2.14 | 868159.3.2793.peg | -
phosphoribosylglycinamide synthetase | ATP + Glycine + 5-Phospho-beta-D-ribosylamine -> ADP + N1-(5-Phospho-D-ribosyl)glycinamide + proton + hydrogenphosphate | cytosol | 6.3.4.13 | 868159.3.4823.peg | -
phosphoribosylglycinamide formyltransferase, irreversible | 10-Formyltetrahydrofolate + N1-(5-Phospho-D-ribosyl)glycinamide -> N2-Formyl-N1-(5-phospho-D-ribosyl)glycinamide + proton + 5,6,7,8-Tetrahydrofolate | cytosol | 2.1.2.2 | 868159.3.2972_3.peg | -
Phosphoribosylformylglycinamidine Synthase | ATP + N2-Formyl-N1-(5-phospho-D-ribosyl)glycinamide + L-glutamine + Water -> ADP + 2-(Formamido)-N1-(5-phospho-D-ribosyl)acetamidine + L-glutamate + proton + hydrogenphosphate | cytosol | 6.3.5.3 | 868159.3.3037_5_6.peg or 868159.3.3037_5_6.peg | -
phosphoribosylaminoimidazole synthase | ATP + 2-(Formamido)-N1-(5-phospho-D-ribosyl)acetamidine -> ADP + 5-amino-1-(5-phospho-D-ribosyl)imidazole + 2 proton + hydrogenphosphate | cytosol | 6.3.3.1 | 868159.3.2971_8.peg | -
Phosphoribosylaminoimidazole carboxylase | 5-amino-1-(5-phospho-D-ribosyl)imidazole + ATP + Bicarbonate -> 5-amino-1-(5-phospho-D-ribosyl)imidazole-4-carboxylate + ADP + proton + hydrogenphosphate | cytosol | 4.1.1.21 | 868159.3.414_9.peg | -
phosphoribosylaminoimidazolesuccinocarboxamide synthase | 5-amino-1-(5-phospho-D-ribosyl)imidazole-4-carboxylate + L-aspartate + ATP -> (S)-2-[5-Amino-1-(5-phospho-D-ribosyl)imidazole-4-carboxamido]succinate + ADP + proton + hydrogenphosphate | cytosol | 6.3.2.6 | 868159.3.2947_10.peg | -
GAR transformylase-T | ATP + Formate + N1-(5-Phospho-D-ribosyl)glycinamide -> ADP + N2-Formyl-N1-(5-phospho-D-ribosyl)glycinamide + proton + hydrogenphosphate | cytosol | 2.1.2.- | WP_000173471.1 or BC00_RS16400 | -
Insosine Kinase | ATP + Inosine -> ADP + proton + IMP | cytosol | 2.7.1.73 | BC00_RS24210 | -

Subsystem: Purine synthesis